# De Novo Triacylglycerol Biosynthesis TG(10:0/8:0/8:0) (SMP0026824, PW027699)

Organism: Homo sapiens
Category: Metabolic

## Summary
A triglyceride (TG, triacylglycerol, TAG, or triacylglyceride) is an ester derived from glycerol and three fatty acids. Triglycerides are the main constituents of body fat in humans and other animals, as well as vegetable fat. They are also present in the blood to enable the bidirectional transference of adipose fat and blood glucose from the liver, and are a major component of human skin oils. (Wikipedia) De novo biosynthesis of triglycerides is also known as the phosphatidic acid pathway, and it is mainly associated with the liver and adipose tissue. All membrane-localized enzymes are coloured dark green in the image. First, dihydroxyacetone phosphate (or glycerone phosphate) from glycolysis is used by the cytosolic enzyme glycerol-3-phosphate dehydrogenase [NAD(+)] to synthesize sn-glycerol 3-phosphate. Second, the mitochondrial outer membrane enzyme glycerol-3-phosphate acyltransferase esterifies an acyl-group to the sn-1 position of sn-glycerol 3-phosphate to form 1-acyl-sn-glycerol 3-phosphate (lysophosphatidic acid or LPA). The next three steps are localized to the endoplasmic reticulum membrane. The enzyme 1-acyl-sn-glycerol-3-phosphate acyltransferase converts LPA into phosphatidic acid (1,2-diacyl-sn-glycerol 3-phosphate) by esterifying an acyl-group to the sn-2 position of the glycerol backbone. Next, magnesium-dependent phosphatidate phosphatase catalyzes the conversion of phosphatidic acid into diacylglycerol. Last, the enzyme diacylglycerol O-acyltransferase synthesizes triacylglycerol from diacylglycerol and a fatty acyl-CoA.

## Reactions and transport
1. NADH + Dihydroxyacetone phosphate + Hydrogen Ion => NAD + Glycerol 3-phosphate; catalysed by Glycerol-3-phosphate dehydrogenase [NAD(+)], cytoplasmic (GPD1)
2. Decanoyl-CoA + Glycerol 3-phosphate => Coenzyme A + LPA(10:0/0:0); catalysed by Glycerol-3-phosphate acyltransferase 1, mitochondrial (GPAM)
3. LPA(10:0/0:0) + Octanoyl-CoA => Coenzyme A + PA(10:0/8:0); catalysed by 1-acyl-sn-glycerol-3-phosphate acyltransferase alpha (AGPAT1)
4. Water + PA(10:0/8:0) => DG(10:0/8:0/0:0) + Phosphate; catalysed by Phosphatidate phosphatase LPIN1 (LPIN1)
5. DG(10:0/8:0/0:0) + Octanoyl-CoA => TG(10:0/8:0/8:0) + Coenzyme A; catalysed by Diacylglycerol O-acyltransferase 1 (DGAT1)

## Linked pathways
Glycolysis via Dihydroxyacetone phosphate

## Proteins
Glycerol-3-phosphate acyltransferase 1, mitochondrial (GPAM, Q9HCL2); Glycerol-3-phosphate dehydrogenase [NAD(+)], cytoplasmic (GPD1, P21695); 1-acyl-sn-glycerol-3-phosphate acyltransferase alpha (AGPAT1, Q99943); Diacylglycerol O-acyltransferase 1 (DGAT1, O75907); Phosphatidate phosphatase LPIN1 (LPIN1, Q14693)

## Metabolites
Coenzyme A; DG(10:0/8:0/0:0); Decanoyl-CoA; Dihydroxyacetone phosphate; Glycerol 3-phosphate; Hydrogen Ion; LPA(10:0/0:0); NAD; NADH; Octanoyl-CoA; PA(10:0/8:0); Phosphate; TG(10:0/8:0/8:0); Water

## References
PMID 18238778, PMID 21873652, PMID 16214399, PMID 8944226, PMID 24549054, PMID 7772607, PMID 14702039, PMID 17974005